model_updatedBiggDatabase (BioSystemsUM/bit-analysis): genome-scale metabolic model of an organism or community that the file does not name
File model_Mtuberculosis_random3_permissive.xml in the GitHub repository BioSystemsUM/bit-analysis.

The model has 2016 reactions, 2492 metabolites and 576 genes. Metabolites by compartment: cytosol 1081, outside 445, extracellular space 404, periplasm 239, chloroplast 132, mitochondria 74, peroxisome/glyoxysome 28, thylakoid 25, golgi apparatus 20, nucleus 18, eyespot 16, flagellum 9, endoplasmic reticulum 1.
The model file names no subsystems; reactions are grouped by the subsystem or pathway that their identifiers have in BiGG, VMH, KEGG or MetaCyc, so a group may be only a fragment of its pathway.

Subsystems (reactions, genes):
- Reactions with no subsystem: 1009, 520
- Transport: 698, 67
- Exchange and demand reactions: 309, 0

Biomass reaction photonVis e→4.11265742135554e-05photon298 c+0.075412270199012photon437 u+0.117405566728347photon438 u+0.083033179648876photon450 h+0.094128322642746photon490 s+0.20332960252981photon646 h+0.05700259056653photon673 u+0.064307747854245photon680 u: photonVis_e_Photon (380 to 750 nm, visible spectrum) [extracellular space] => 4.11266e-05 photon298_c_Photon (281 to 306 nm, UVB) [cytosol] + 0.0643077 photon680_u_Photon (662 to 691 nm, red) [thylakoid] + 0.117406 photon438_u_Photon (378 to 482 nm, violet/blue) [thylakoid] + 0.0754123 photon437_u_Photon (406 to 454 nm, indigo/blue) [thylakoid] + 0.0941283 photon490_s_Photon (451 to 526 nm, blue/green) [eyespot] + 0.20333 photon646_h_Photon (608 to 666 nm, orange/red) [chloroplast] + 0.0570026 photon673_u_Photon (659 to 684 nm, red) [thylakoid] + 0.0830332 photon450_h_Photon (417 to 472 nm, indigo/blue) [chloroplast]